Path2Models BMID000000141754: Butanoate metabolism
Organism: Aliivibrio salmonicida (strain LFI1238)
14 reactions and 21 genes.
The model assigns no subsystems; reactions are grouped by the KEGG pathway of their KEGG reaction, so a group may be only a fragment of its pathway. Arrows are two-way because the pipeline did not curate directions.

1. Butanoyl-CoA:oxygen 2-oxidoreductase (MNXR54960_i), EC 1.3.3.6, 1.3.8.1, 1.3.8.7, 1.3.99.-, 1.3.99.2, 1.3.99.3
   H(+) + crotonoyl-CoA(4-) + FADH2 ⇌ H(+) + butanoyl-CoA + FAD  (intracellular)
   Genes: VSAL_I2395

2. butanal:NAD+ oxidoreductase (CoA-acylating) (MNXR5687_i), EC 1.2.1.10, 1.2.1.57
   H(+) + NADH(2-) + butanoyl-CoA ⇌ butanal + CoA + NAD(+)  (intracellular)
   Genes: VSAL_I1855

3. (S)-3-Hydroxybutanoyl-CoA:NAD+ oxidoreductase (MNXR2899_i), EC 1.1.1.157, 1.1.1.211, 1.1.1.35
   H(+) + NADH(2-) + acetoacetyl-CoA(4-) ⇌ (S)-3-hydroxybutanoyl-CoA(4-) + NAD(+)  (intracellular)
   Genes: VSAL_I2974

4. (S)-3-Hydroxybutanoyl-CoA hydro-lyase (MNXR1863_i), EC 4.2.1.-, 4.2.1.116, 4.2.1.17, 4.2.1.55
   H2O + crotonoyl-CoA(4-) ⇌ (S)-3-hydroxybutanoyl-CoA(4-)  (intracellular)
   Genes: VSAL_I2974

5. (S)-3-Hydroxybutanoyl-CoA 3-epimerase (MNXR6494_i), EC 5.1.2.3
   (R)-3-hydroxybutanoyl-CoA(4-) ⇌ (S)-3-hydroxybutanoyl-CoA(4-)  (intracellular)
   Genes: VSAL_I2974

6. (S)-3-Hydroxybutanoyl-CoA:NADP+ oxidoreductase (MNXR5688_i), EC 1.1.1.157, 1.1.1.35
   H(+) + acetoacetyl-CoA(4-) + NADPH ⇌ (S)-3-hydroxybutanoyl-CoA(4-) + NADP(+)  (intracellular)
   Genes: VSAL_I2974

7. Butanoyl-CoA:(acceptor) 2,3-oxidoreductase (MNXR410_i), EC 1.3.1.44, 1.3.8.1, 1.3.99.2
   H(+) + NADH(2-) + crotonoyl-CoA(4-) ⇌ butanoyl-CoA + NAD(+)  (intracellular)
   Genes: VSAL_I2395

8. 4-aminobutanoate:2-oxoglutarate aminotransferase (MNXR30569_i), EC 2.6.1.19
   4-oxobutanoate + L-glutamate ⇌ 4-aminobutanoate + 2-oxoglutarate  (intracellular)
   Genes: VSAL_II0813

9. L-glutamate 1-carboxy-lyase (4-aminobutanoate-forming) (MNXR31600_i), EC 4.1.1.15, 4.1.1.19
   H(+) + L-glutamate ⇌ CO(2) + 4-aminobutanoate  (intracellular)
   Genes: VSAL_I1197 or VSAL_I2032

10. 4-aminobutyrate transaminase (pyruvate dependent) (MNXR22781_i), EC 2.6.1.-, 2.6.1.96
   4-oxobutanoate + L-alanine zwitterion ⇌ 4-aminobutanoate + pyruvate  (intracellular)
   Genes: VSAL_II0813

11. pyruvate:pyruvate acetaldehydetransferase (decarboxylating) (MNXR392_i), EC 2.2.1.6, 4.1.3.18
   H(+) + 2 pyruvate ⇌ CO(2) + 2-acetyllactate  (intracellular)
   Genes: VSAL_I0054 or VSAL_I2705 or VSAL_I2706

12. pyruvate:ferredoxin 2-oxidoreductase (CoA-acetylating) (MNXR56605_i), EC 1.2.7.-, 1.2.7.1
   H(+) + CO(2) + reduced ferredoxin + acetyl-CoA(4-) ⇌ CoA + oxidized ferredoxin + pyruvate  (intracellular)
   Genes: VSAL_I1955 or VSAL_I2623 or VSAL_I2625 or VSAL_I2712

13. Acetyl-CoA:formate C-acetyltransferase (MNXR4175_i), EC 1.97.1.4, 2.3.1.54
   CoA + pyruvate ⇌ acetyl-CoA(4-) + formate  (intracellular)
   Genes: VSAL_I1955 or VSAL_I2623 or VSAL_I2625 or VSAL_I2712

14. Succinate:ubiquinone oxidoreductase (MNXR35686_i), EC 1.3.5.1
   succinate(2-) + Ubiquinone ⇌ Ubiquinol + fumarate(2-)  (intracellular)
   Genes: VSAL_I0842 or VSAL_I0843 or VSAL_I0844 or VSAL_I0845 or VSAL_I2788 or VSAL_I2789 or VSAL_I2790 or VSAL_I2791